Zeatin biosynthesis in Bacillus cereus BDRD ST196
Subsystem of AGORA2 Bacillus cereus BDRD ST196, a genome-scale metabolic model of Bacillus cereus BDRD ST196, version 2.01. It holds 3 reactions and 3 genes.

1. 2-Isopentenyl-diphosphate:ATP delta2-isopentenyltransferase (2IPDPIPT)
   ATP + Dimethylallyl diphosphate + H+ ⇌ Isopentenyladenosine-5-triphosphate + Diphosphate  (cytosol)
   Genes: WP_033708694.1 or BCERE0014_RS00120

2. 2-Isopentenyl-diphosphate:ADP delta2-isopentenyltransferase (IPDPIPT)
   ADP + Dimethylallyl diphosphate + H+ ⇌ Isopnetenyladenosine-5-diphosphate + Diphosphate  (cytosol)
   Genes: WP_033708694.1 or BCERE0014_RS00120

3. Thiazole tautomerase (TenI) (THZT)
   2-[(2R,5Z)-2-Carboxy-4-methylthiazol-5(2H)-ylidene]ethyl phosphate ⇌ 4-Methyl-5-[2-(phosphonooxy)ethyl]-1,3-thiazole-2-carboxylate  (cytosol)
   Genes: 526976.3.3002_3.peg

Genes: WP_033708694.1, BCERE0014_RS00120, 526976.3.3002_3.peg